Glycosylphosphatidylinositol(GPI)-anchor biosynthesis in Saccharomyces cerevisiae (strain ATCC 204508 / S288c)
Subsystem of Path2Models BMID000000141353, a genome-scale metabolic model of Saccharomyces cerevisiae (strain ATCC 204508 / S288c). It holds 11 reactions and 19 genes.
The model assigns no subsystems; reactions are grouped by the KEGG pathway of their KEGG reaction, so a group may be only a fragment of its pathway. Arrows are two-way because the pipeline did not curate directions.

1. R05916_c, EC 2.4.1.198
   UDP + MNXM9315 ⇌ UDP-N-acetyl-alpha-D-glucosamine(2-) + a 1-phosphatidyl-1D-myo-inositol  (intracellular)
   Genes: ERI1 or DPM2 or GPI1 or GPI19 or GPI15 or GPI2 or SPT14

2. MNXR16366_i, EC 3.5.1.89
   H2O + MNXM9315 ⇌ acetate + MNXM7902  (intracellular)
   Genes: GPI12

3. glycoprotein-phosphatidylinositol phosphatidohydrolase, EC 3.1.4.50
   H2O + MNXM7902 ⇌ a 1,2-diacylglycerol-3-phosphate + 6-(alpha-D-glucosazaniumyl)-1D-myo-inositol  (intracellular)
   Genes: YJL132W

4. R05918_c, EC 2.3.-.-
   CoA + MNXM9282 ⇌ MNXM7902 + palmitoyl-CoA  (intracellular)
   Genes: GWT1

5. R05919_c
   Dolichyl phosphate + MNXM9293 ⇌ Dolichyl phosphate D-mannose + MNXM9282  (intracellular)
   Genes: PBN1 or GPI14

6. R05922_c, EC 2.4.1.-
   Dolichyl phosphate D-mannose + MNXM9301 ⇌ MNXM7903 + Dolichyl phosphate  (intracellular)
   Genes: GPI10

7. MNXR60657_i
   sn-glycero-3-phosphoethanolamine zwitterion + MNXM7903 ⇌ MNXM13348 + 1,2-diacyl-sn-glycerol  (intracellular)
   Genes: GPI11 or GPI13

8. MNXR59964_i, EC 2.7.-.-
   1,2-diacyl-sn-glycerol + MNXM9300 ⇌ sn-glycero-3-phosphoethanolamine zwitterion + MNXM9293  (intracellular)
   Genes: MCD4

9. MNXR59966_i, EC 2.7.-.-
   sn-glycero-3-phosphoethanolamine zwitterion + MNXM9331 ⇌ MNXM13363 + 1,2-diacyl-sn-glycerol  (intracellular)
   Genes: LAS21

10. MNXR36357_i
   Dolichyl phosphate + MNXM9266 ⇌ Dolichyl phosphate D-mannose + MNXM7903  (intracellular)
   Genes: SMP3

11. MNXR36237_i, EC 2.4.1.-
   Dolichyl phosphate + MNXM9301 ⇌ Dolichyl phosphate D-mannose + MNXM9300  (intracellular)
   Genes: GPI18

Genes: ERI1, DPM2, GPI1, GPI19, GPI15, GPI2, SPT14, PBN1, GPI14, GPI11, GPI13, GPI12, GPI10, MCD4, YJL132W, GWT1, GPI18, SMP3, LAS21